1496.3127.PATRIC.KEGGprot.bhi (csbl/cdifficile_diet_interactions): Glycine, serine and threonine metabolism
Organism: an organism or community that the file does not name
20 reactions and 32 genes.
The model file names no subsystems; reactions are grouped by the subsystem or pathway that their identifiers have in BiGG, VMH, KEGG or MetaCyc, so a group may be only a fragment of its pathway.
Gene identifiers with a prefix, such as bco:Bcell_3360, appear to be sequence matches in KEGG and can belong to other species.

1. R09800, EC 3.5.4.44
   Ectoine + H2O <=> (2S)-2-acetamido-4-aminobutanoate  (cytosol)
   Genes: bco:Bcell_3360 or bkw:BkAM31D_11445 or keb:GXN75_13265 or amt:Amet_1194

2. L-O-Phosphoserine phosphohydrolase, EC 3.1.3.3
   phosphoserine + H2O => Phosphate + L-Serine  (cytosol)
   Genes: pdc:CDIF630_02014 or fpl:Ferp_0598

3. L-Serine Ammonia-Lyase, EC 4.2.1.13, 4.3.1.17, 4.3.1.19
   L-Serine => NH3 + Pyruvate  (cytosol)
   Genes: cdf:CD630_25140 or cdf:CD630_32220

4. Serine--Pyruvate Aminotransferase, EC 2.6.1.51
   Pyruvate + L-Serine <=> L-Alanine + Hydroxypyruvate  (cytosol)
   Genes: pcl:Pcal_1612 or cex:CSE_12940

5. Serine--Glyoxylate Aminotransferase, EC 2.6.1.45
   Glyoxalate + L-Serine <=> Hydroxypyruvate + Glycine  (cytosol)
   Genes: pcl:Pcal_1612 or cex:CSE_12940

6. Glycine Transaminase, EC 2.6.1.4, 2.6.1.44
   Glyoxalate + L-Glutamate <=> 2-Oxoglutarate + Glycine  (cytosol)
   Genes: pcl:Pcal_1612 or cex:CSE_12940

7. L-2,4-diaminobutyrate:2-oxoglutarate 4-aminotransferase, EC 2.6.1.-, 2.6.1.76
   L-Glutamate + L-Aspartate4-semialdehyde <=> L-2,4-Diaminobutyrate + 2-Oxoglutarate  (cytosol)
   Genes: pbh:AAW51_2718

8. Rxn0-5234.M.Chlamyexp.L-Allo-Threonine, EC 4.1.2.48, 4.1.2.49, 4.1.2.5
   L-Allothreonine <=> Glycine + Acetaldehyde  (cytosol)
   Genes: cdc:CD196_2431

9. Threonine Aldolase, EC 4.1.2.5
   L-Threonine <=> Glycine + Acetaldehyde  (cytosol)
   Genes: cdc:CD196_2431

10. 5,10-Methylenetetrahydrofolate:glycine hydroxymethyltransferase, EC 2.1.2.1
   L-Serine + Tetrahydrofolate <=> H2O + Glycine + 5-10-Methylenetetrahydrofolate  (cytosol)
   Genes: cdf:CD630_28340 or cdc:CD196_2568

11. Phosphoglycerate Dehydrogenase, EC 1.1.1.95
   3-Phosphoglycerate + NAD <=> 3-Phosphonooxypyruvate + NADH + H+  (cytosol)
   Genes: lku:APS55_04210 or cdf:CD630_09950

12. Aspartate Kinase, EC 2.7.2.4
   ATP + L-Aspartate <=> ADP + 4-Phospho-L-aspartate  (cytosol)
   Genes: cdf:CD630_20540 or cdc:CD196_1185

13. Aspartate-Semialdehyde Dehydrogenase, EC 1.2.1.11
   4-Phospho-L-aspartate + NADPH + H+ <=> L-Aspartate4-semialdehyde + NADP + Phosphate  (cytosol)
   Genes: cdf:CD630_32240 or kci:CKCE_0405

14. Homoserine Dehydrogenase, EC 1.1.1.3
   NAD + L-Homoserine <=> NADH + H+ + L-Aspartate4-semialdehyde  (cytosol)
   Genes: cdc:CD196_1502 or cdc:CD196_1025 or cfu:CFU_2457

15. Homoserine Dehydrogenase, EC 1.1.1.3
   NADP + L-Homoserine <=> NADPH + H+ + L-Aspartate4-semialdehyde  (cytosol)
   Genes: cdc:CD196_1502 or cdc:CD196_1025 or cfu:CFU_2457

16. ATP:L-homoserine O-phosphotransferase, EC 2.7.1.39
   L-Homoserine + ATP => ADP + H+ + O-Phospho-L-homoserine  (cytosol)
   Genes: hsw:Hsw_PA0101 or cdc:CD196_1983

17. O-Phospho-L-homoserine phospho-lyase (adding water), EC 4.2.3.1, 4.2.99.2
   O-Phospho-L-homoserine + H2O => L-Threonine + Phosphate  (cytosol)
   Genes: cdc:CD196_1982 or bcg:BCG9842_B3356

18. L-Threonine:NAD+ oxidoreductase, EC 1.1.1.103
   NAD + L-Threonine <=> L-2-Amino-acetoacetate + NADH + H+  (cytosol)
   Genes: fek:C1H87_02770

19. Creatine amidinohydrolase, EC 3.5.3.3
   Creatine + H2O => Sarcosine + Urea  (cytosol)
   Genes: mamo:A6B35_32655 or cfn:CFAL_02435 or apm:HIMB5_00002710

20. D-Serine Ammonia-Lyase, EC 4.3.1.18
   D-Serine => NH3 + Pyruvate  (cytosol)
   Genes: ppr:PBPRA1270